Path2Models BMID000000142645: Limonene and pinene degradation
Organism: Xanthomonas campestris pv. raphani 756C
3 reactions and 3 genes.
The model assigns no subsystems; reactions are grouped by the KEGG pathway of their KEGG reaction, so a group may be only a fragment of its pathway. Arrows are two-way because the pipeline did not curate directions.

reaction | equation | compartment | EC | gene rule | PMID
MNXR4546_i: Aldehyde:NAD+ oxidoreductase | H2O + perillyl aldehyde + NAD(+) <=> 2 H(+) + NADH(2-) + perillate | intracellular | 1.2.1.3 | XCR_0117 or XCR_2033 | -
MNXR4971_i: trans-2-Methyl-5-isopropylhexa-2,5-dienoyl-CoA hydro-lyase | 3-Hydroxy-2,6-dimethyl-5-methylene-heptanoyl-CoA <=> trans-2-Methyl-5-isopropylhexa-2,5-dienoyl-CoA + H2O | intracellular | 4.2.1.17 | XCR_1520 | -
MNXR1023_i: cis-2-Methyl-5-isopropylhexa-2,5-dienoyl-CoA hydro-lyase | 3-Hydroxy-2,6-dimethyl-5-methylene-heptanoyl-CoA <=> cis-2-Methyl-5-isopropylhexa-2,5-dienoyl-CoA + H2O | intracellular | 4.2.1.17 | XCR_1520 | -

Genes: XCR_0117, XCR_2033, XCR_1520